Glycine, serine, alanine, and threonine metabolism in Escherichia coli KTE166
Subsystem of AGORA2 Escherichia coli KTE166, a genome-scale metabolic model of Escherichia coli KTE166, version 2.01. It holds 22 reactions and 39 genes.

- ammonioacetone + H2O + O2 -> Hydrogen peroxide + methylglyoxal + Ammonium in the cytosol. Aminoacetone:Oxygen Oxidoreductase (Deaminating) (Flavin-Containing) (EC 1.4.3.21, 1.4.3.4, 1.4.3.6), encoded by WKI_RS15040.
- L-aspartate + ATP -> 4-Phospho-L-aspartate + ADP in the cytosol. aspartate kinase, irreversible, encoded by 1169397.3.137.peg or 1169397.3.4215.peg or 1169397.3.4304.peg.
- L-Aspartate 4-semialdehyde + NADP+ + phosphate <-> 4-Phospho-L-aspartate + H+ + NADPH in the cytosol. aspartate-semialdehyde dehydrogenase (EC 1.2.1.11), encoded by 1169397.3.2532_2.peg or 1169397.3.3689_2.peg.
- Choline + NAD+ -> betaine aldehyde + H+ + NADH in the cytosol. choline dehydrogenase (EC 1.1.1.-, 1.1.1.1), encoded by WKI_RS20460 or (WP_000855625.1 or WKI_RS20395 or WKI_RS00710 or WP_000737352.1 or WKI_RS14630 or WKI_RS04125 or WKI_RS15920).
- betaine aldehyde + H2O + NAD+ -> glycine betaine + 2 H+ + NADH in the cytosol. betaine-aldehyde dehydrogenase (EC 1.2.1.8), encoded by WKI_RS20455.
- betaine aldehyde + H2O + NADP+ -> glycine betaine + 2 H+ + NADPH in the cytosol. betaine-aldehyde dehydrogenase (EC 1.2.1.8), encoded by WKI_RS20455.
- L-homoserine + NAD+ <-> L-Aspartate 4-semialdehyde + H+ + NADH in the cytosol. homoserine dehydrogenase (NADH) (EC 1.1.1.3), encoded by 1169397.3.137_1.peg or 1169397.3.4215_1.peg.
- L-homoserine + NADP+ <-> L-Aspartate 4-semialdehyde + H+ + NADPH in the cytosol. homoserine dehydrogenase (NADPH) (EC 1.1.1.3), encoded by 1169397.3.137.peg or 1169397.3.4215.peg.
- ATP + L-homoserine -> ADP + H+ + O-phosphonato-L-homoserine(2-) in the cytosol. homoserine kinase (EC 2.7.1.39), encoded by 1169397.3.138_6.peg.
- H2O + O-phosphonato-L-homoserine(2-) -> phosphate + L-threonine in the cytosol. Threonine Synthase (EC 4.2.3.1), encoded by 1169397.3.139.peg.
- L-threonine -> Acetaldehyde + Glycine in the cytosol. Threonine aldolase, encoded by 1169397.3.1008.peg.
- Glycine + H+ + Lipoylprotein -> S-Aminomethyldihydrolipoylprotein + CO2 in the cytosol. glycine-cleavage complex (EC 1.4.4.2), encoded by WKI_RS07735 or WP_001774808.1.
- S-Aminomethyldihydrolipoylprotein + 5,6,7,8-Tetrahydrofolate -> Dihydrolipolprotein + 5,10-Methylenetetrahydrofolate + Ammonium in the cytosol. glycine cleavage complex (EC 2.1.2.10), encoded by (WKI_RS07730 and WKI_RS07725) or (WP_001028614.1 or WKI_RS09625).
- Dihydrolipolprotein + NAD+ -> H+ + Lipoylprotein + NADH in the cytosol. glycine-cleavage complex (EC 1.8.1.4), encoded by WKI_RS21265 or (WKI_RS07735 and WKI_RS07730) or (unknown gene and WKI_RS07730 and unknown gene).
- L-serine + 5,6,7,8-Tetrahydrofolate <-> Glycine + H2O + 5,10-Methylenetetrahydrofolate in the cytosol. Glycine Hydroxymethyltransferase, Reversible (EC 2.1.2.1), encoded by 1169397.3.2748.peg.
- Acetyl-CoA + Glycine <-> L-2-amino-3-oxobutanoic acid + CoA in the cytosol. glycine C-acetyltransferase (EC 2.3.1.29), encoded by 1169397.3.3194_5.peg or 1169397.3.3893_4.peg.
- NAD+ + L-threonine -> L-2-amino-3-oxobutanoic acid + H+ + NADH in the cytosol. L-threonine dehydrogenase (EC 1.1.1.103), encoded by 1169397.3.3892.peg.
- L-threonine -> 2-Oxobutanoate + Ammonium in the cytosol. L-Threonine Deaminase (EC 4.3.1.19), encoded by 1169397.3.3344_2.peg or 1169397.3.4045_3.peg.
- H2O + H+ + O-Carbamoyl-L-serine <-> CO2 + 2 Ammonium + Pyruvate in the cytosol. O-carbamoyl-L-serine ammonia-lyase (decarboxylating; pyruvate-forming), encoded by WP_000624290.1 or WP_000626410.1.
- 3-phosphonatooxypyruvate(3-) + L-glutamate -> 2-Oxoglutarate + O-Phospho-L-serine in the cytosol. Phosphoserine Transaminase (EC 2.6.1.52), encoded by 1169397.3.1046_2.peg.
- H2O + O-Phospho-L-serine -> phosphate + L-serine in the cytosol. Phosphoserine Phosphatase (L-Serine) (EC 3.1.3.3), encoded by 1169397.3.121_4.peg.
- D-serine -> Ammonium + Pyruvate in the cytosol. d_Serine deaminase (EC 4.3.1.18), encoded by WKI_RS10255 or WP_000426427.1.

Genes: WKI_RS15040, 1169397.3.2532_2.peg, 1169397.3.3689_2.peg, 1169397.3.137.peg, 1169397.3.4215.peg, 1169397.3.4304.peg, WKI_RS20455, WKI_RS20460, WP_000855625.1, WKI_RS20395, WKI_RS00710, WP_000737352.1, WKI_RS14630, WKI_RS04125, WKI_RS15920, WKI_RS07735, WP_001774808.1, WKI_RS07730, WKI_RS07725, WP_001028614.1, WKI_RS09625, WKI_RS21265, 1169397.3.2748.peg, 1169397.3.3194_5.peg, 1169397.3.3893_4.peg, 1169397.3.137_1.peg, 1169397.3.4215_1.peg, 1169397.3.138_6.peg, WP_000624290.1, WP_000626410.1, 1169397.3.1046_2.peg, 1169397.3.121_4.peg, WKI_RS10255, WP_000426427.1, 1169397.3.1008.peg, 1169397.3.3892.peg, 1169397.3.3344_2.peg, 1169397.3.4045_3.peg, 1169397.3.139.peg